2-Oxocarboxylic acid metabolism - Kinneretia aquatilis
KEGG pathway paqa01210
Organism: Kinneretia aquatilis (Prokaryotes > Bacteria > Betaproteobacteria > Roseateles)
Projected from a reference pathway through KEGG orthologs, so not all of it need apply to this organism.
Class: Pathway map

## Citrate cycle, first carbon oxidation, oxaloacetate => 2-oxoglutarate (module M00010, complete in this genome)
Step 1: Oxaloacetate + Acetyl-CoA => Citrate. Citrate + CoA <=> Acetyl-CoA + H2O + Oxaloacetate (R00351, EC 2.3.3.1). Catalysed by citrate synthase: gltA (K9V56_010400).
Step 2: Citrate => Isocitrate. Citrate <=> cis-Aconitate + H2O (R01325, EC 4.2.1.3). Catalysed by aconitate hydratase 2 / 2-methylisocitrate dehydratase: acnB (K9V56_009895); aconitate hydratase A / 2-methylisocitrate dehydratase: acnA (K9V56_009395). Then: Isocitrate <=> cis-Aconitate + H2O (R01900, EC 4.2.1.3). Catalysed by aconitate hydratase 2 / 2-methylisocitrate dehydratase: acnB; aconitate hydratase A / 2-methylisocitrate dehydratase: acnA. Alternatively: Citrate <=> Isocitrate (R01324, EC 4.2.1.3). Catalysed by aconitate hydratase 2 / 2-methylisocitrate dehydratase: acnB; aconitate hydratase A / 2-methylisocitrate dehydratase: acnA.
Step 3: Isocitrate => 2-Oxoglutarate. Isocitrate + NADP+ <=> Oxalosuccinate + NADPH + H+ (R01899, EC 1.1.1.42). Catalysed by isocitrate dehydrogenase: icd (K9V56_014345), K9V56_014350. Then: Oxalosuccinate <=> 2-Oxoglutarate + CO2 (R00268, EC 1.1.1.42). Catalysed by isocitrate dehydrogenase: icd, K9V56_014350. Alternatively: Isocitrate + NADP+ <=> 2-Oxoglutarate + CO2 + NADPH + H+ (R00267, EC 1.1.1.42). Catalysed by isocitrate dehydrogenase: icd, K9V56_014350.

## Ornithine biosynthesis, glutamate => ornithine (module M00028, complete in this genome)
Step 1: L-Glutamate => N-Acetyl-L-glutamate. Acetyl-CoA + L-Glutamate <=> CoA + N-Acetyl-L-glutamate (R00259, EC 2.3.1.1). Catalysed by glutamate N-acetyltransferase / amino-acid N-acetyltransferase: argJ (K9V56_016555); amino-acid N-acetyltransferase: argA (K9V56_015260).
Step 2: N-Acetyl-L-glutamate => N-Acetyl-L-glutamate 5-phosphate. ATP + N-Acetyl-L-glutamate <=> ADP + N-Acetyl-L-glutamate 5-phosphate (R02649, EC 2.7.2.8). Catalysed by acetylglutamate kinase: argB (K9V56_017230).
Step 3: N-Acetyl-L-glutamate 5-phosphate => N-Acetyl-L-glutamate 5-semialdehyde. N-Acetyl-L-glutamate 5-semialdehyde + Orthophosphate + NADP+ <=> N-Acetyl-L-glutamate 5-phosphate + NADPH + H+ (R03443, EC 1.2.1.38). Catalysed by N-acetyl-gamma-glutamyl-phosphate reductase: argC (K9V56_000110).
Step 4: N-Acetyl-L-glutamate 5-semialdehyde => N-Acetylornithine. N-Acetylornithine + 2-Oxoglutarate <=> N-Acetyl-L-glutamate 5-semialdehyde + L-Glutamate (R02283, EC 2.6.1.11). Catalysed by acetylornithine/N-succinyldiaminopimelate aminotransferase: K9V56_013980.
Step 5: N-Acetylornithine => L-Ornithine. N-Acetylornithine + L-Glutamate <=> L-Ornithine + N-Acetyl-L-glutamate (R02282, EC 2.3.1.35). Catalysed by glutamate N-acetyltransferase / amino-acid N-acetyltransferase: argJ.

## Leucine biosynthesis, 2-oxoisovalerate => 2-oxoisocaproate (module M00432, complete in this genome)
Step 1: 3-Methyl-2-oxobutanoic acid + Acetyl-CoA => alpha-Isopropylmalate. alpha-Isopropylmalate + CoA <=> Acetyl-CoA + 3-Methyl-2-oxobutanoic acid + H2O (R01213, EC 2.3.3.13). Catalysed by 2-isopropylmalate synthase: K9V56_007405.
Step 2: alpha-Isopropylmalate => (2R,3S)-3-Isopropylmalate. alpha-Isopropylmalate <=> 2-Isopropylmaleate + H2O (R03968, EC 4.2.1.33). Catalysed by 3-isopropylmalate/(R)-2-methylmalate dehydratase large subunit: leuC (K9V56_010680); 3-isopropylmalate/(R)-2-methylmalate dehydratase small subunit: leuD (K9V56_010685). Then: (2R,3S)-3-Isopropylmalate <=> 2-Isopropylmaleate + H2O (R04001, EC 4.2.1.33). Catalysed by 3-isopropylmalate/(R)-2-methylmalate dehydratase large subunit: leuC; 3-isopropylmalate/(R)-2-methylmalate dehydratase small subunit: leuD.
Step 3: (2R,3S)-3-Isopropylmalate => 4-Methyl-2-oxopentanoate. (2R,3S)-3-Isopropylmalate + NAD+ <=> (2S)-2-Isopropyl-3-oxosuccinate + NADH + H+ (R04426, EC 1.1.1.85). Catalysed by 3-isopropylmalate dehydrogenase: leuB (K9V56_010690). Then: 4-Methyl-2-oxopentanoate + CO2 <=> (2S)-2-Isopropyl-3-oxosuccinate (R01652). Non-enzymatic.

## Valine/isoleucine biosynthesis, pyruvate => valine / 2-oxobutanoate => isoleucine (module M00019, partly present)
Step 1: Pyruvate => (S)-2-Acetolactate. (S)-2-Acetolactate + CO2 <=> 2 Pyruvate (R00226, EC 2.2.1.6). Catalysed by acetolactate synthase I/II/III large subunit: K9V56_007385, ilvB (K9V56_009675), K9V56_014715; acetolactate synthase I/III small subunit: ilvN (K9V56_007390).
Step 2: (S)-2-Acetolactate <=> 3-Hydroxy-3-methyl-2-oxobutanoic acid (R05071, EC 1.1.1.86). Catalysed by ketol-acid reductoisomerase: ilvC (K9V56_007395).
Step 3: 3-Hydroxy-3-methyl-2-oxobutanoic acid => (R)-2,3-Dihydroxy-3-methylbutanoate. (R)-2,3-Dihydroxy-3-methylbutanoate + NADP+ <=> 3-Hydroxy-3-methyl-2-oxobutanoic acid + NADPH + H+ (R04440, EC 1.1.1.86). Catalysed by ketol-acid reductoisomerase: ilvC.
* Alternative to steps 2-3: (S)-2-Acetolactate => (R)-2,3-Dihydroxy-3-methylbutanoate. (R)-2,3-Dihydroxy-3-methylbutanoate + NADP+ <=> (S)-2-Acetolactate + NADPH + H+ (R04439, EC 1.1.1.86). Catalysed by ketol-acid reductoisomerase: ilvC.
Step 4: (R)-2,3-Dihydroxy-3-methylbutanoate => 3-Methyl-2-oxobutanoic acid. (R)-2,3-Dihydroxy-3-methylbutanoate <=> 3-Methyl-2-oxobutanoic acid + H2O (R04441, EC 4.2.1.9). Catalysed by dihydroxy-acid dehydratase: ilvD (K9V56_009450).
Step 5: 3-Methyl-2-oxobutanoic acid <=> L-Valine. Reaction R01214. No gene is listed for this step.
Step 6: New starting compound: 2-Oxobutanoate => (S)-2-Aceto-2-hydroxybutanoate. Pyruvate + 2-Oxobutanoate <=> (S)-2-Aceto-2-hydroxybutanoate + CO2 (R08648, EC 2.2.1.6). Catalysed by acetolactate synthase I/II/III large subunit: K9V56_007385, ilvB, K9V56_014715; acetolactate synthase I/III small subunit: ilvN.
Step 7: (S)-2-Aceto-2-hydroxybutanoate <=> (R)-3-Hydroxy-3-methyl-2-oxopentanoate (R05069, EC 1.1.1.86). Catalysed by ketol-acid reductoisomerase: ilvC.
Step 8: (R)-3-Hydroxy-3-methyl-2-oxopentanoate => (R)-2,3-Dihydroxy-3-methylpentanoate. (R)-2,3-Dihydroxy-3-methylpentanoate + NADP+ <=> (R)-3-Hydroxy-3-methyl-2-oxopentanoate + NADPH + H+ (R05068, EC 1.1.1.86). Catalysed by ketol-acid reductoisomerase: ilvC.
Step 9: (R)-2,3-Dihydroxy-3-methylpentanoate => (S)-3-Methyl-2-oxopentanoic acid. (R)-2,3-Dihydroxy-3-methylpentanoate <=> (S)-3-Methyl-2-oxopentanoic acid + H2O (R05070, EC 4.2.1.9). Catalysed by dihydroxy-acid dehydratase: ilvD.
Step 10: (S)-3-Methyl-2-oxopentanoic acid <=> L-Isoleucine. Reaction R02199. No gene is listed for this step.

## Isoleucine biosynthesis, pyruvate => 2-oxobutanoate (module M00535, partly present)
Step 1: Pyruvate => (R)-2-Methylmalate. Reaction R07399. No gene is listed for this step.
Step 2: (R)-2-Methylmalate => 2-Methylmaleate. (R)-2-Methylmalate <=> 2-Methylmaleate + H2O (R03896, EC 4.2.1.35). Catalysed by 3-isopropylmalate/(R)-2-methylmalate dehydratase large subunit: leuC; 3-isopropylmalate/(R)-2-methylmalate dehydratase small subunit: leuD.
Step 3: 2-Methylmaleate => D-erythro-3-Methylmalate. 2-Methylmaleate + H2O <=> D-erythro-3-Methylmalate (R03898, EC 4.2.1.35). Catalysed by 3-isopropylmalate/(R)-2-methylmalate dehydratase large subunit: leuC; 3-isopropylmalate/(R)-2-methylmalate dehydratase small subunit: leuD.
Step 4: D-erythro-3-Methylmalate => 2-Oxobutanoate. 2-Oxobutanoate + CO2 + NADH + H+ <=> D-erythro-3-Methylmalate + NAD+ (R00994, EC 1.1.1.85). Catalysed by 3-isopropylmalate dehydrogenase: leuB.

## Further reactions
* L-Aspartate => 4-Phospho-L-aspartate. ATP + L-Aspartate <=> ADP + 4-Phospho-L-aspartate (R00480, EC 2.7.2.4). Catalysed by aspartate kinase: K9V56_014280.
* 4-Phospho-L-aspartate => L-Aspartate 4-semialdehyde. L-Aspartate 4-semialdehyde + Orthophosphate + NADP+ <=> 4-Phospho-L-aspartate + NADPH + H+ (R02291, EC 1.2.1.11). Catalysed by aspartate-semialdehyde dehydrogenase: asd (K9V56_010695).
* 2-Oxoglutarate <=> L-Glutamate. L-Alanine + 2-Oxoglutarate <=> Pyruvate + L-Glutamate (R00258, EC 2.6.1.2). Catalysed by alanine-synthesizing transaminase: K9V56_014885.
* 2-Oxoglutarate => Succinyl-CoA. 2-Oxoglutarate + CoA + NAD+ <=> Succinyl-CoA + CO2 + NADH + H+ (R08549, EC 1.2.1.105). Catalysed by 2-oxoglutarate dehydrogenase E1 component: K9V56_015655; dihydrolipoyl dehydrogenase: lpdA (K9V56_006240), lpdA (K9V56_015645), K9V56_020015; 2-oxoglutarate dehydrogenase E2 component (dihydrolipoamide succinyltransferase): odhB (K9V56_015650).
* 2-Oxoadipate => Glutaryl-CoA. 2-Oxoadipate + CoA + NAD+ <=> Glutaryl-CoA + CO2 + NADH + H+ (R01933, EC 1.2.1.-). Catalysed by dihydrolipoyl dehydrogenase: lpdA, K9V56_020015; 2-oxoglutarate dehydrogenase E2 component (dihydrolipoamide succinyltransferase): odhB.
* 2-Oxoadipate <=> L-2-Aminoadipate. L-2-Aminoadipate + 2-Oxoglutarate <=> 2-Oxoadipate + L-Glutamate (R01939, EC 2.6.1.39). Catalysed by 2-aminoadipate transaminase: K9V56_003005.
* Pyruvate => Acetyl-CoA. Pyruvate + CoA + NAD+ <=> Acetyl-CoA + CO2 + NADH + H+ (R00209, EC 1.2.1.104). Catalysed by pyruvate dehydrogenase E1 component: aceE (K9V56_006230); dihydrolipoyl dehydrogenase: lpdA, K9V56_020015; pyruvate dehydrogenase E2 component (dihydrolipoyllysine-residue acetyltransferase): aceF (K9V56_006235).
* 3-Methyl-2-oxobutanoic acid => 2-Methylpropanoyl-CoA. 3-Methyl-2-oxobutanoic acid + CoA + NAD+ <=> 2-Methylpropanoyl-CoA + CO2 + NADH + H+ (R01210, EC 1.2.1.25). Catalysed by 2-oxoisovalerate dehydrogenase E1 component subunit alpha: K9V56_009835; 2-oxoisovalerate dehydrogenase E1 component subunit beta: K9V56_009840; dihydrolipoyl dehydrogenase: lpdA, K9V56_020015; 2-oxoisovalerate dehydrogenase E2 component (dihydrolipoyl transacylase): K9V56_009845.
* (S)-3-Methyl-2-oxopentanoic acid => (S)-2-Methylbutanoyl-CoA. (S)-3-Methyl-2-oxopentanoic acid + CoA + NAD+ <=> (S)-2-Methylbutanoyl-CoA + CO2 + NADH + H+ (R03171, EC 1.2.1.25). Catalysed by 2-oxoisovalerate dehydrogenase E1 component subunit alpha: K9V56_009835; 2-oxoisovalerate dehydrogenase E1 component subunit beta: K9V56_009840; dihydrolipoyl dehydrogenase: lpdA, K9V56_020015; 2-oxoisovalerate dehydrogenase E2 component (dihydrolipoyl transacylase): K9V56_009845.
* alpha-Isopropylmalate => (2R,3S)-3-Isopropylmalate. (2R,3S)-3-Isopropylmalate <=> alpha-Isopropylmalate (R10170, EC 4.2.1.33). Catalysed by 3-isopropylmalate/(R)-2-methylmalate dehydratase large subunit: leuC; 3-isopropylmalate/(R)-2-methylmalate dehydratase small subunit: leuD.
* (2R,3S)-3-Isopropylmalate => 4-Methyl-2-oxopentanoate. (2R,3S)-3-Isopropylmalate + NAD+ <=> 4-Methyl-2-oxopentanoate + CO2 + NADH + H+ (R10052, EC 1.1.1.85). Catalysed by 3-isopropylmalate dehydrogenase: leuB.
* 4-Methyl-2-oxopentanoate => 3-Methylbutanoyl-CoA. 4-Methyl-2-oxopentanoate + CoA + NAD+ <=> 3-Methylbutanoyl-CoA + CO2 + NADH + H+ (R01651, EC 1.2.1.25). Catalysed by 2-oxoisovalerate dehydrogenase E1 component subunit alpha: K9V56_009835; 2-oxoisovalerate dehydrogenase E1 component subunit beta: K9V56_009840; dihydrolipoyl dehydrogenase: lpdA, K9V56_020015; 2-oxoisovalerate dehydrogenase E2 component (dihydrolipoyl transacylase): K9V56_009845.
* L-Alanine <=> Pyruvate. L-Alanine + Glyoxylate <=> Pyruvate + Glycine (R00369, EC 2.6.1.-). Catalysed by 2-aminoadipate transaminase: K9V56_003005.
* 2-(2'-Methylthio)ethylmalic acid <=> 3-(2'-Methylthio)ethylmalic acid (R08620, EC 4.2.1.170). Catalysed by 3-isopropylmalate/(R)-2-methylmalate dehydratase large subunit: leuC.
* 2-(3'-Methylthio)propylmalic acid <=> 3-(3'-Methylthio)propylmalic acid (R08624, EC 4.2.1.170). Catalysed by 3-isopropylmalate/(R)-2-methylmalate dehydratase large subunit: leuC.
* 2-(4'-Methylthio)butylmalic acid <=> 3-(4'-Methylthio)butylmalic acid (R08628, EC 4.2.1.170). Catalysed by 3-isopropylmalate/(R)-2-methylmalate dehydratase large subunit: leuC.
* 2-(5'-Methylthio)pentylmalic acid <=> 3-(5'-Methylthio)pentylmalic acid (R08634, EC 4.2.1.170). Catalysed by 3-isopropylmalate/(R)-2-methylmalate dehydratase large subunit: leuC.
* 2-(6'-Methylthio)hexylmalic acid <=> 3-(6'-Methylthio)hexylmalic acid (R08641, EC 4.2.1.170). Catalysed by 3-isopropylmalate/(R)-2-methylmalate dehydratase large subunit: leuC.
* 2-(7'-Methylthio)heptylmalic acid <=> 3-(7'-Methylthio)heptylmalic acid (R08645, EC 4.2.1.170). Catalysed by 3-isopropylmalate/(R)-2-methylmalate dehydratase large subunit: leuC.

## Modules complete in this genome
* Ornithine biosynthesis, glutamate => ornithine (M00028)
* Citrate cycle, first carbon oxidation, oxaloacetate => 2-oxoglutarate (M00010)
* Citrate cycle, second carbon oxidation, 2-oxoglutarate => oxaloacetate (M00011)
* Leucine biosynthesis, 2-oxoisovalerate => 2-oxoisocaproate (M00432)
* Pyruvate oxidation, pyruvate => acetyl-CoA (M00307)
